One subsystem of iCN718 strain model 470.2026, a genome-scale metabolic model of Acinetobacter baumannii strain 470.2026: 14 reactions and 15 genes.

1. Leucine transaminase, EC 2.6.1.42, 2.6.1.6, 2.6.1.67
   2-Oxoglutarate + L-Leucine ⇌ 4-Methyl-2-oxopentanoate + L-Glutamate  (cytosol)
   Genes: ABAYE0577

2. Isoleucine transaminase, EC 2.6.1.42
   2-Oxoglutarate + L-Isoleucine ⇌ (S)-3-Methyl-2-oxopentanoate + L-Glutamate  (cytosol)
   Genes: ABAYE0577

3. Ketol-acid reductoisomerase (2,3-dihydroxy-3-methylbutanoate), EC 1.1.1.383, 1.1.1.86
   (S)-2-Acetolactate + H+ + NADPH → (R)-2,3-Dihydroxy-3-methylbutanoate + NADP+  (cytosol)
   Genes: ABAYE3238

4. Dihydroxy-acid dehydratase (2,3-dihydroxy-3-methylbutanoate), EC 4.2.1.9
   (R)-2,3-Dihydroxy-3-methylbutanoate → 3-Methyl-2-oxobutanoate + H2O  (cytosol)
   Genes: ABAYE0023 or ABAYE1724 or ABAYE1781

5. 2-isopropylmalate synthase, EC 2.3.3.13
   3-Methyl-2-oxobutanoate + Acetyl-CoA + H2O ⇌ 3-Carboxy-3-hydroxy-4-methylpentanoate + CoA + H+  (cytosol)
   Genes: ABAYE3292

6. IP3DH
   3-Carboxy-3-hydroxy-4-methylpentanoate ⇌ 3-Carboxy-2-hydroxy-4-methylpentanoate + H2O  (cytosol)
   Genes: ABAYE3359 and ABAYE3360

7. 3-isopropylmalate dehydrogenase, EC 1.1.1.85
   3-Carboxy-2-hydroxy-4-methylpentanoate + NAD+ → 3-Carboxy-4-methyl-2-oxopentanoate + H+ + NADH  (cytosol)
   Genes: ABAYE3357

8. 2-Oxo-4-methyl-3-carboxypentanoate decarboxylation, EC 1.1.1.85
   3-Carboxy-4-methyl-2-oxopentanoate + H+ → 4-Methyl-2-oxopentanoate + CO2  (cytosol)

9. 2-aceto-2-hydroxybutanoate synthase, EC 2.2.1.6
   2-Oxobutanoate + H+ + Pyruvate → (S)-2-Aceto-2-hydroxybutanoate + CO2  (cytosol)
   Genes: ABAYE2836 or (ABAYE3239 and ABAYE3240)

10. Ketol-acid reductoisomerase (2-Acetolactate), EC 1.1.1.86
   (S)-2-Aceto-2-hydroxybutanoate + H+ + NADPH → (R)-2,3-Dihydroxy-3-methylpentanoate + NADP+  (cytosol)
   Genes: ABAYE3238

11. Dihydroxy-acid dehydratase (2,3-dihydroxy-3-methylpentanoate), EC 4.2.1.9
   (R)-2,3-Dihydroxy-3-methylpentanoate → (S)-3-Methyl-2-oxopentanoate + H2O  (cytosol)
   Genes: ABAYE0023 or ABAYE1724 or ABAYE1781

12. Leucyl-tRNA synthetase, EC 6.1.1.4
   ATP C10H12N5O13P3 + L-Leucine + TRNA(Leu) → AMP C10H12N5O7P + L-Leucyl-tRNA(Leu) + Diphosphate  (cytosol)
   Genes: ABAYE3244

13. Valyl-tRNA synthetase, EC 6.1.1.9
   ATP C10H12N5O13P3 + TRNA(Val) + L-Valine → AMP C10H12N5O7P + Diphosphate + L-Valyl-tRNA(Val)  (cytosol)
   Genes: ABAYE0740

14. Isoleucyl-tRNA synthetase, EC 6.1.1.5
   ATP C10H12N5O13P3 + L-Isoleucine + TRNA(Ile) → AMP C10H12N5O7P + L-Isoleucyl-tRNA(Ile) + Diphosphate  (cytosol)
   Genes: ABAYE3852

Subsystem: Valine, leucine and isoleucine biosynthesis